Reactions with no subsystem in Zymomonas mobilis subsp. mobilis ZM4 = ATCC 31821
Subsystem of iZM4_478 (AaroncrowAries/eciZM547), a genome-scale metabolic model of Zymomonas mobilis subsp. mobilis ZM4 = ATCC 31821. It holds 53 reactions and 67 genes.

1. 2-dehydro-D-gluconate reductase, EC 1.1.99.3
   D-Gluconate + NAD+ -> 2-Dehydro-D-gluconate + H+ + NADH  (cytoplasm)
   Genes: ZMO0788 or ZMO1284

2. L-aspartate oxidase
   L-Aspartate + Ubiquinone-10 -> H+ + Iminoaspartate + Ubiquinol-10  (cytoplasm)
   Genes: ZMO0144

3. Carbohydrate reaction
   2.639 GDP-D-mannose + 2.911 UDPglucose -> Carbohydrates (Z. mobilis) + 2.639 GDP + 2.911 UDP  (cytoplasm)

4. Biomass reaction
   0.0549 Carbohydrates (Z. mobilis) + 0.0297 DNA (Z. mobilis) + 0.0769 Lipids (Z. mobilis) + 0.0275 Peptidoglycan (Z. mobilis) + 0.527 Protein (Z. mobilis) + 0.242 RNA (Z. mobilis) + 0.0428 Small Molecules (Z. mobilis) + 75.3685 ATP + 75.3685 H2O -> 75.3685 ADP + 75.3685 H+ + 75.3685 Phosphate  (cytoplasm)

5. dihydoorotic acid dehydrogenase (quinone10), EC 1.3.5.2
   (S)-Dihydroorotate + Ubiquinone-10 -> Orotate + Ubiquinol-10  (cytoplasm)
   Genes: ZMO0120

6. beta-fructofuranosidase, EC 3.2.1.26
   H2O + Sucrose -> D-Fructose + D-Glucose  (extracellular)
   Genes: ZMO0375

7. beta-fructofuranosyl transferase, EC 2.4.1.10
   H2O + Sucrose -> D-Glucose + Levan  (extracellular)
   Genes: ZMO0374

8. glycerol-3-phosphate acyltransferase, EC 2.3.1.15
   Glycerol 3-phosphate + 0.02 cis-hexadec-9-enoyl-[acyl-carrier protein] (n-C16:1) + 0.1 Myristoyl-ACP (n-C14:0ACP) + 0.78 cis-octadec-11-enoyl-[acyl-carrier protein] (n-C18:1) + 0.1 Palmitoyl-ACP (n-C16:0ACP) -> 1aglyc3p + acyl carrier protein  (cytoplasm)
   Genes: ZMO1900 or ZMO1195

9. 1-acylglycerol 3-phosphate O-acyltransferase, EC 2.3.1.51
   1aglyc3p + 0.02 cis-hexadec-9-enoyl-[acyl-carrier protein] (n-C16:1) + 0.1 Myristoyl-ACP (n-C14:0ACP) + 0.78 cis-octadec-11-enoyl-[acyl-carrier protein] (n-C18:1) + 0.1 Palmitoyl-ACP (n-C16:0ACP) -> acyl carrier protein + Phosphatidic acid (Z. mobilis)  (cytoplasm)
   Genes: ZMO0419

10. CDP-diacylglycerol synthetase, EC 2.7.7.41
   CTP + H+ + Phosphatidic acid (Z. mobilis) -> CDPdiacylglycerol + Diphosphate  (cytoplasm)
   Genes: ZMO1151

11. Phosphatidylglycerol synthase, EC 2.7.8.5
   CDPdiacylglycerol + Glycerol 3-phosphate -> CMP + H+ + Phosphatidylglycerophosphate (Z. mobilis)  (cytoplasm)
   Genes: ZMO0096

12. phosphatidylglycerophosphate phosphohydrolase, EC 3.1.3.27
   H2O + Phosphatidylglycerophosphate (Z. mobilis) -> Phosphatidylglycerol (Z. mobilis) + Phosphate  (cytoplasm)

13. cardiolipin synthase
   2 Phosphatidylglycerol (Z. mobilis) -> Cardiolipin (Z. mobilis) + Glycerol  (cytoplasm)
   Genes: ZMO0314

14. Phospholipids reaction
   0.053 Cardiolipin (Z. mobilis) + 0.777 Phosphatidylethanolamine (Z. mobilis) + 0.377 Phosphatidylglycerol (Z. mobilis) + 0.092 Phosphatidylserine (Z. mobilis) -> Phospholipids (Z. mobilis)  (cytoplasm)

15. Lipid reaction
   0.329 Hopanoids (Z. mobilis) + 0.624 Phospholipids (Z. mobilis) + 0.0471 Triacylglycerols (Z. mobilis) -> Lipids (Z. mobilis)  (cytoplasm)

16. Phosphatidylserine syntase, EC 2.7.8.8
   CDPdiacylglycerol + L-Serine -> CMP + H+ + Phosphatidylserine (Z. mobilis)  (cytoplasm)
   Genes: ZMO1159

17. Phosphatidylserine decarboxylase, EC 4.1.1.65
   H+ + Phosphatidylserine (Z. mobilis) -> CO2 + Phosphatidylethanolamine (Z. mobilis)  (cytoplasm)
   Genes: ZMO1160

18. glucose 6-phosphate dehydrogenase (NAD), EC 1.1.1.363
   D-Glucose 6-phosphate + NAD+ <-> 6-phospho-D-glucono-1,5-lactone + H+ + NADH  (cytoplasm)
   Genes: ZMO0367

19. D-glucose:D-fructose oxidoreductase (NADP), EC 1.1.99.28
   D-Fructose + D-Glucose -> D-Glucono-1,5-lactone + D-Sorbitol  (periplasm)
   Genes: ZMO0689

20. D-glucono-1,5-lactone lactonohydrolase, EC 3.1.1.17
   D-Glucono-1,5-lactone + H2O -> D-Gluconate + H+  (periplasm)
   Genes: ZMO1649

21. glutaredoxin reductase, EC 1.8.4.2
   glutaredoxin (oxidized) + 2 Reduced glutathione -> glutaredoxin (reduced) + Oxidized glutathione  (cytoplasm)
   Genes: ZMO0573 or ZMO0753 or ZMO1873

22. hydroxybenzoate decaprenyltransferase, EC 2.5.1.39
   4-Hydroxybenzoate + all-trans-decaprenyl diphosphate -> 3-decaprenyl-4-hydroxybenzoate + Diphosphate  (cytoplasm)
   Genes: ZMO1419

23. decaprenyl-hydroxybenzoate decarboxylase
   3-decaprenyl-4-hydroxybenzoate + H+ -> 2-decaprenylphenol + CO2  (cytoplasm)

24. 2-decaprenylphenol hydroxylase
   2-decaprenylphenol + H+ + NADPH + O2 -> 2-decaprenyl-6-hydroxyphenol + H2O + NADP+  (cytoplasm)
   Genes: ZMO1189

25. 2-decaprenyl-6-hydroxyphenol methylase
   2-decaprenyl-6-hydroxyphenol + S-Adenosyl-L-methionine -> 2-decaprenyl-6-methoxyphenol + S-Adenosyl-L-homocysteine + H+  (cytoplasm)
   Genes: ZMO1654

26. 2-decaprenyl-6-methoxyphenol hydroxylase
   2-decaprenyl-6-methoxyphenol + H+ + NADPH + O2 -> 2-decaprenyl-6-methoxy-1,4-benzoquinol + H2O + NADP+  (cytoplasm)
   Genes: ZMO1703

27. 2-decaprenyl-6-methoxy-benzoquinol methylase, EC 2.1.1.201
   2-decaprenyl-6-methoxy-1,4-benzoquinol + S-Adenosyl-L-methionine -> 2-decaprenyl-3-methyl-6-methoxy- 1,4-benzoquinol + S-Adenosyl-L-homocysteine + H+  (cytoplasm)
   Genes: ZMO1188

28. 2-decaprenyl-3-methyl-6-methoxy-1,4-benzoquinol hydroxylase
   2-decaprenyl-3-methyl-6-methoxy- 1,4-benzoquinol + H+ + NADPH + O2 -> 2-decaprenyl-3-methyl-5-hydroxy-6-methoxy-1,4-benzoquinol + H2O + NADP+  (cytoplasm)
   Genes: ZMO1703 or ZMO1669

29. 3-demethylubiquinone-10 3-methyltransferase
   2-decaprenyl-3-methyl-5-hydroxy-6-methoxy-1,4-benzoquinol + S-Adenosyl-L-methionine -> S-Adenosyl-L-homocysteine + H+ + Ubiquinol-10  (cytoplasm)
   Genes: ZMO1654

30. 2-decaprenyl-3-methyl-6-methoxy-1,4-benzoquinol hydroxylase (anaerobic)
   2-decaprenyl-3-methyl-6-methoxy- 1,4-benzoquinol + 2 ATP + 3 H2O + NAD+ -> 2-decaprenyl-3-methyl-5-hydroxy-6-methoxy-1,4-benzoquinol + 2 ADP + 3 H+ + NADH + 2 Phosphate  (cytoplasm)

31. 2-decaprenyl-6-methoxyphenol hydroxylase (anaerobic)
   2-decaprenyl-6-methoxyphenol + 2 ATP + 3 H2O + NAD+ -> 2-decaprenyl-6-methoxy-1,4-benzoquinol + 2 ADP + 3 H+ + NADH + 2 Phosphate  (cytoplasm)

32. 2-decaprenylphenol hydroxylase (anaerobic)
   2-decaprenylphenol + 2 ATP + 3 H2O + NAD+ -> 2-decaprenyl-6-hydroxyphenol + 2 ADP + 3 H+ + NADH + 2 Phosphate  (cytoplasm)

33. D-lactate dehydrogenase, EC 1.1.2.4
   D-Lactate + Ubiquinone-10 -> Pyruvate + Ubiquinol-10  (cytoplasm)
   Genes: ZMO0256

34. Pyruvate decarboxylase acetoin forming
   Acetaldehyde + H+ + Pyruvate -> (S)-acetoin + CO2  (cytoplasm)
   Genes: ZMO1360

35. NADH dehydrogenase (ubiquinone-10), EC 1.6.5.3
   H+ + NADH + Ubiquinone-10 -> NAD+ + Ubiquinol-10  (cytoplasm)
   Genes: ZMO1113

36. Peptidoglycan reaction
   Undecaprenyl-diphospho-N-acetylmuramoyl-(N-acetylglucosamine)-L-ala-D-glu-meso-2,6-diaminopimeloyl-D-ala-D-ala -> Peptidoglycan (Z. mobilis) + H+ + Undecaprenyl diphosphate  (cytoplasm)
   Genes: ZMO0197 and ZMO0359 and ZMO0719 and ZMO0825 and ZMO1089 and ZMO1639

37. Small molecules reaction
   0.0151 10-Formyltetrahydrofolate + 0.00176 [2Fe-2S] iron-sulfur cluster + 0.0176 [4Fe-4S] iron-sulfur cluster + 0.0151 5-Methyltetrahydrofolate + 0.0151 S-Adenosyl-L-methionine + 0.000135 Biotin + 0.334 Calcium + 0.334 Chloride + 0.0389 CoA + 0.0151 FAD + 0.431 Fe2+ + 12.53 potassium + 0.557 magnesium + 0.0151 5,10-Methylenetetrahydrofolate + 0.000446 Molybdate + 0.124 NAD+ + 0.0301 NADP+ + 0.835 Ammonium + 2.245 Putrescine + 0.0151 Pyridoxal 5'-phosphate + 0.0151 Riboflavin + 0.278 Sulfate + 0.0151 5,6,7,8-Tetrahydrofolate + 0.0151 Thiamine diphosphate + 0.00373 Undecaprenyl diphosphate -> Small Molecules (Z. mobilis)  (cytoplasm)

38. Squalene-hopene cyclase, EC 5.4.99.17
   Squalene <-> Diploptene  (cytoplasm)
   Genes: ZMO0872 or ZMO1548

39. Hopanoids reaction
   0.07 Diplopterol + 0.024 Diploptene + 0.469 Tetrahydroxybacteriohopane + 0.43 Tetrahydroxybacteriohopane cyclitol ether + 0.564 Tetrahydroxybacteriohopane-glucosamine -> Hopanoids (Z. mobilis)  (cytoplasm)

40. Adenosylhopane Synthase (hpnH)
   S-Adenosyl-L-methionine + 2 Flavodoxin reduced + H+ + Diploptene -> Adenosylhopane + 2 flavodoxin semi oxidized + L-Methionine  (cytoplasm)
   Genes: ZMO0874

41. Ribosylhopane Synthase (hpnG)
   Adenosylhopane + H2O -> Adenine + Ribosylhopane  (cytoplasm)
   Genes: ZMO0873

42. Bacteriohopanetetrol Synthase
   H+ + NADPH + Ribosylhopane -> NADP+ + Tetrahydroxybacteriohopane  (cytoplasm)

43. 0
   Tetrahydroxybacteriohopane + UDP-N-acetyl-D-glucosamine -> H+ + Bacteriohopanetetrol-acetylglucosamine + UDP  (cytoplasm)
   Genes: ZMO0972

44. HPN5
   H2O + Bacteriohopanetetrol-acetylglucosamine -> Acetate + H+ + Tetrahydroxybacteriohopane-glucosamine  (cytoplasm)
   Genes: ZMO0974

45. HPN6
   Tetrahydroxybacteriohopane-glucosamine <-> Tetrahydroxybacteriohopane cyclitol ether  (cytoplasm)
   Genes: ZMO0973

46. Protein reaction
   0.954 L-Alanine + 0.475 L-Arginine + 0.319 L-Asparagine + 0.487 L-Aspartate + 7.997 ATP + 0.0708 L-Cysteine + 0.327 L-Glutamine + 0.486 L-Glutamate + 0.745 Glycine + 15.997 GTP + 15.994 H2O + 0.18 L-Histidine + 0.478 L-Isoleucine + 0.511 L-Leucine + 0.181 L-Methionine + 0.279 L-Phenylalanine + 0.39 L-Proline + 0.446 L-Serine + 0.436 L-Threonine + 0.107 L-Tryptophan + 0.191 L-Tyrosine + 0.934 L-Valine + 0.51 L-Lysine -> Protein (Z. mobilis) + 7.997 AMP + 15.994 GDP + 15.994 H+ + 15.994 Phosphate + 7.997 Diphosphate  (cytoplasm)
   Genes: ZMO0890 and ZMO1508 and ZMO0900 and ZMO0186 and ZMO0323 and ZMO0460 and ZMO0715 and ZMO0765 and ZMO0843 and ZMO0845 and ZMO0986 and ZMO1092 and ZMO1435 and ZMO1444 and ZMO1446 and ZMO1513 and ZMO1514 and ZMO1640 and ZMO1643 and ZMO1878 and ZMO1964

47. Squalene-hopanol cyclase, EC 4.2.1.129
   H2O + Squalene <-> Diplopterol  (cytoplasm)
   Genes: ZMO0872 or ZMO1548

48. D-sorbitol dehydrogenase, EC 1.1.99.21
   NAD+ + D-sorbitol -> H+ + NADH + L-sorbose  (cytoplasm)
   Genes: ZMO0788 or ZMO1284

49. TAGs reaction
   0.259 19 carbon cyclopropane-ACP + 0.408 Dodecanoyl-ACP (n-C12:0ACP) + 1.235 Glycerol 3-phosphate + 0.593 cis-hexadec-9-enoyl-[acyl-carrier protein] (n-C16:1) + 0.445 Myristoyl-ACP (n-C14:0ACP) + 0.111 Octadecanoyl-ACP (n-C18:0ACP) + 1.112 cis-octadec-11-enoyl-[acyl-carrier protein] (n-C18:1) + 0.556 Palmitoyl-ACP (n-C16:0ACP) + 0.222 cis-tetradec-7-enoyl-[acyl-carrier protein] (n-C14:1) -> 3.706 acyl carrier protein + Triacylglycerols (Z. mobilis) + 1.235 Phosphate  (cytoplasm)

50. DNA reaction
   3.238 ATP + 0.869 dATP + 0.75 dCTP + 0.75 dGTP + 0.869 dTTP + 3.238 H2O -> DNA (Z. mobilis) + 3.238 ADP + 3.238 H+ + 3.238 Phosphate + 3.238 Diphosphate  (cytoplasm)

51. RNA reaction
   0.668 ATP + 0.718 CTP + 0.929 GTP + 0.786 UTP -> RNA (Z. mobilis) + 3.101 Diphosphate  (cytoplasm)

52. cytochrome c peroxidase, EC 1.11.1.5
   2 Ferrocytochrome c + Hydrogen peroxide + 2 H+ <-> 2 Ferricytochrome c + 2 H2O  (cytoplasm)
   Genes: ZMO1136

53. cytochrome c reductase, EC 1.10.2.2
   2 Ferricytochrome c + Ubiquinol-10 <-> 2 Ferrocytochrome c + 2 H+ + Ubiquinone-10  (cytoplasm)
   Genes: ZMO0956 and ZMO0957 and ZMO0958